One subsystem of EMBL GEMs Mycoplasma verecundum ATCC 27862, a genome-scale metabolic model of Mycoplasma verecundum ATCC 27862: 61 reactions and 18 genes.
The model file names no subsystems; reactions are grouped by the subsystem or pathway that their identifiers have in BiGG, VMH, KEGG or MetaCyc, so a group may be only a fragment of its pathway.

1. Adenylate kinase, EC 2.7.4.3
   AMP + ATP <-> 2 ADP  (cytosol)
   Genes: WP_078746969.1

2. Adentylate kinase (GTP), EC 2.7.4.4
   AMP + GTP <-> ADP + GDP  (cytosol)

3. AMP nucleosidase, EC 3.2.2.4
   AMP + H2O -> Adenine + Alpha-D-Ribose 5-phosphate  (cytosol)

4. Adenine phosphoribosyltransferase, EC 2.4.2.8
   Adenine + 5-Phospho-alpha-D-ribose 1-diphosphate -> AMP + Diphosphate  (cytosol)
   Genes: WP_078746985.1

5. Purine-nucleoside phosphorylase (Adenosine), EC 2.4.2.1
   Adenosine + Phosphate <-> Adenine + Alpha-D-Ribose 1-phosphate  (cytosol)
   Genes: WP_078747147.1

6. Purine-nucleoside phosphorylase (Deoxyadenosine), EC 2.4.2.1
   Deoxyadenosine + Phosphate <-> 2-Deoxy-D-ribose 1-phosphate + Adenine  (cytosol)
   Genes: WP_078747147.1

7. Deoxyuridine phosphorylase, EC 2.4.2.4
   Deoxyuridine + Phosphate <-> 2-Deoxy-D-ribose 1-phosphate + Uracil  (cytosol)
   Genes: WP_078747146.1 or WP_078747147.1

8. Purine-nucleoside phosphorylase (Deoxyguanosine), EC 2.4.2.4
   Deoxyguanosine + Phosphate <-> 2-Deoxy-D-ribose 1-phosphate + Guanine  (cytosol)
   Genes: WP_078747147.1

9. Purine-nucleoside phosphorylase (Deoxyinosine), EC 2.4.2.4
   Deoxyinosine + Phosphate <-> 2-Deoxy-D-ribose 1-phosphate + Hypoxanthine  (cytosol)
   Genes: WP_078747147.1

10. Thymidine phosphorylase, EC 2.4.2.4
   Phosphate + Thymidine <-> 2-Deoxy-D-ribose 1-phosphate + Thymine  (cytosol)
   Genes: WP_078747146.1

11. Hypoxanthine phosphoribosyltransferase (Hypoxanthine), EC 2.4.2.8
   Hypoxanthine + 5-Phospho-alpha-D-ribose 1-diphosphate -> IMP + Diphosphate  (cytosol)
   Genes: WP_078747112.1

12. 5'-nucleotidase (IMP), EC 3.1.3.5
   H2O + IMP -> Inosine + Phosphate  (cytosol)
   Genes: WP_078747068.1

13. Purine-nucleoside phosphorylase (Inosine), EC 2.4.2.15
   Inosine + Phosphate <-> Hypoxanthine + Alpha-D-Ribose 1-phosphate  (cytosol)
   Genes: WP_078747147.1

14. Purine-nucleoside phosphorylase (Guanosine), EC 2.4.2.15
   Guanosine + Phosphate <-> Guanine + Alpha-D-Ribose 1-phosphate  (cytosol)
   Genes: WP_078747147.1

15. Guanine phosphoribosyltransferase, EC 2.4.2.8
   Guanine + 5-Phospho-alpha-D-ribose 1-diphosphate -> GMP + Diphosphate  (cytosol)
   Genes: WP_078746985.1 or WP_078747112.1

16. Guanylate kinase (GMP:ATP), EC 2.7.4.8
   ATP + GMP <-> ADP + GDP  (cytosol)
   Genes: WP_078746920.1

17. 5'-nucleotidase (GMP), EC 3.1.3.5
   GMP + H2O -> Guanosine + Phosphate  (cytosol)
   Genes: WP_078747068.1

18. Purine-nucleoside phosphorylase (Xanthosine), EC 2.4.2.1
   Phosphate + Xanthosine <-> Alpha-D-Ribose 1-phosphate + Xanthine  (cytosol)
   Genes: WP_078747147.1

19. Pyrimidine-nucleoside phosphorylase (uracil), EC 2.4.2.3
   Phosphate + Uridine <-> Alpha-D-Ribose 1-phosphate + Uracil  (cytosol)
   Genes: WP_078747146.1

20. Uracil phosphoribosyltransferase, EC 2.4.2.9
   5-Phospho-alpha-D-ribose 1-diphosphate + Uracil -> Diphosphate + UMP  (cytosol)
   Genes: WP_078746933.1

21. 5'-nucleotidase (UMP), EC 3.1.3.5
   H2O + UMP -> Phosphate + Uridine  (cytosol)
   Genes: WP_078747068.1

22. UMP kinase, EC 2.7.4.4
   ATP + UMP <-> ADP + UDP  (cytosol)
   Genes: WP_078747025.1 or WP_078747188.1

23. Xanthine phosphoribosyltransferase, EC 2.4.2.8
   5-Phospho-alpha-D-ribose 1-diphosphate + Xanthine -> Diphosphate + Xanthosine 5'-phosphate  (cytosol)

24. 5'-nucleotidase (XMP), EC 3.1.3.5
   H2O + Xanthosine 5'-phosphate -> Phosphate + Xanthosine  (cytosol)
   Genes: WP_078747068.1

25. CMP nucleosidase, EC 3.2.2.10
   CMP + H2O -> Cytosine + Alpha-D-Ribose 5-phosphate  (cytosol)

26. Cytidylate kinase (CMP), EC 2.7.4.25
   ATP + CMP <-> ADP + CDP  (cytosol)
   Genes: WP_078747188.1

27. Nucleoside-diphosphate kinase (ATP:CDP), EC 2.7.4.6
   ATP + CDP <-> ADP + CTP  (cytosol)

28. Nucleoside-triphosphatase (CTP), EC 3.6.1.5
   CTP + H2O -> CDP + H+ + Phosphate  (cytosol)
   Genes: WP_078746923.1

29. Ribonucleoside-diphosphate reductase (CDP), EC 1.17.4.1
   CDP + Reduced thioredoxin -> DCDP + H2O + Oxidized thioredoxin  (cytosol)
   Genes: WP_078747308.1

30. Cytidylate kinase (dCMP), EC 2.7.4.25
   ATP + DCMP <-> ADP + DCDP  (cytosol)
   Genes: WP_078747188.1

31. Ribonucleoside triphosphate reductase  CTP, EC 1.17.4.2
   CTP + Reduced thioredoxin -> DCTP + H2O + Oxidized thioredoxin  (cytosol)
   Genes: WP_078746954.1

32. Deoxyadenylate kinase, EC 2.7.4.3
   ATP + DAMP <-> ADP + DADP  (cytosol)
   Genes: WP_078746969.1

33. Deoxyguanylate kinase (dGMP:ATP), EC 2.7.4.8
   ATP + DGMP <-> ADP + DGDP  (cytosol)
   Genes: WP_078746920.1

34. Nicotinate-nucleotide adenylyltransferase, EC 2.7.7.18
   ATP + H+ + Nicotinate D-ribonucleotide <-> Deamino-NAD+ + Diphosphate  (cytosol)
   Genes: WP_078746775.1

35. 5'-nucleotidase (UMP), EC 3.1.3.5
   H2O + UMP -> Phosphate + Uridine  (periplasm)
   Genes: WP_078747068.1

36. 5'-nucleotidase (dCMP), EC 3.1.3.89
   DCMP + H2O -> Deoxycytidine + Phosphate  (cytosol)
   Genes: WP_078747068.1

37. Deoxycytidine deaminase, EC 3.5.4.5
   Deoxycytidine + H+ + H2O -> Deoxyuridine + Ammonium  (cytosol)
   Genes: WP_078747036.1

38. Deoxyuridine kinase (ATP:Deoxyuridine), EC 2.7.1.21
   ATP + Deoxyuridine -> ADP + DUMP + H+  (cytosol)
   Genes: WP_078746869.1

39. 5'-nucleotidase (dUMP), EC 3.1.3.89
   DUMP + H2O -> Deoxyuridine + Phosphate  (cytosol)
   Genes: WP_078747068.1

40. Thymidylate synthase, EC 2.1.1.45
   DUMP + 5,10-Methylenetetrahydrofolate -> 7,8-Dihydrofolate + DTMP  (cytosol)

41. DTMP kinase, EC 2.7.4.9
   ATP + DTMP <-> ADP + DTDP  (cytosol)
   Genes: WP_078747019.1

42. Nucleoside-diphosphate kinase (ATP:dTDP), EC 2.7.4.6
   ATP + DTDP <-> ADP + DTTP  (cytosol)

43. 5'-nucleotidase (dTMP), EC 3.1.3.89
   DTMP + H2O -> Phosphate + Thymidine  (cytosol)
   Genes: WP_078747068.1

44. Thymidine kinase (ATP:thymidine), EC 2.7.1.21
   ATP + Thymidine -> ADP + DTMP + H+  (cytosol)
   Genes: WP_078746869.1

45. Uridylate kinase (dUMP), EC 2.7.4.9
   ATP + DUMP <-> ADP + DUDP  (cytosol)
   Genes: WP_078747019.1 or WP_078747025.1 or WP_078747188.1

46. Nucleoside-diphosphate kinase (ATP:dUDP), EC 2.7.4.6
   ATP + DUDP <-> ADP + DUTP  (cytosol)

47. 5'-nucleotidase (CMP), EC 3.1.3.91
   CMP + H2O -> Cytidine + Phosphate  (cytosol)
   Genes: WP_078747068.1

48. Cytidine deaminase, EC 3.5.4.5
   Cytidine + H+ + H2O -> Ammonium + Uridine  (cytosol)
   Genes: WP_078747036.1

49. 5'-nucleotidase (dAMP), EC 3.1.3.89
   DAMP + H2O -> Deoxyadenosine + Phosphate  (cytosol)
   Genes: WP_078747068.1

50. 5'-nucleotidase (AMP), EC 3.1.3.5
   AMP + H2O -> Adenosine + Phosphate  (cytosol)
   Genes: WP_078747068.1

51. Adenosine kinase, EC 2.7.1.74
   Adenosine + ATP -> ADP + AMP + H+  (cytosol)
   Genes: WP_078747111.1

52. 5'-nucleotidase (dGMP), EC 3.1.3.89
   DGMP + H2O -> Deoxyguanosine + Phosphate  (cytosol)
   Genes: WP_078747068.1

53. Nucleoside-triphosphatase (ITP), EC 3.6.1.5
   H2O + ITP -> H+ + IDP + Phosphate  (cytosol)
   Genes: WP_078746923.1

54. Nucleoside-triphosphatase (GTP), EC 3.6.5.6
   GTP + H2O -> GDP + H+ + Phosphate  (cytosol)
   Genes: WP_078746923.1

55. Pyruvate kinase(3), EC 2.7.1.40
   GDP + H+ + Phosphoenolpyruvate -> GTP + Pyruvate  (cytosol)

56. Ribonucleoside-diphosphate reductase (ADP), EC 1.17.4.1
   ADP + Reduced thioredoxin -> DADP + H2O + Oxidized thioredoxin  (cytosol)
   Genes: WP_078747308.1

57. Ribonucleoside-diphosphate reductase (GDP), EC 1.17.4.1
   GDP + Reduced thioredoxin -> DGDP + H2O + Oxidized thioredoxin  (cytosol)
   Genes: WP_078747308.1

58. Ribonucleoside-diphosphate reductase (UDP), EC 1.17.4.1
   Reduced thioredoxin + UDP -> DUDP + H2O + Oxidized thioredoxin  (cytosol)
   Genes: WP_078747308.1

59. Ribonucleoside triphosphate reductase  ATP, EC 1.17.4.2
   ATP + Reduced thioredoxin -> DATP + H2O + Oxidized thioredoxin  (cytosol)
   Genes: WP_078746954.1

60. Ribonucleoside triphosphate reductase  GTP, EC 1.17.4.2
   GTP + Reduced thioredoxin -> DGTP + H2O + Oxidized thioredoxin  (cytosol)
   Genes: WP_078746954.1

61. Ribonucleoside triphosphate reductase  UTP, EC 1.17.4.2
   Reduced thioredoxin + UTP -> DUTP + H2O + Oxidized thioredoxin  (cytosol)
   Genes: WP_078746954.1

Subsystem: Nucleotide Salvage Pathway